# Biosynthesis of cofactors - Chlamydia trachomatis L2b/Canada2
KEGG pathway ctln01240
Organism: Chlamydia trachomatis L2b/Canada2 (Prokaryotes > Bacteria > Chlamydiota > Chlamydia)
Genes are placed on KEGG's reference pathway by orthology. The organism may not use every step.
Class: Pathway map

## Heme biosynthesis, plants and bacteria, glutamate => heme (module M00121, complete in this genome)
1. L-Glutamate => L-Glutamyl-tRNA(Glu). tRNA(Glu) + L-Glutamate + ATP <=> L-Glutamyl-tRNA(Glu) + Diphosphate + AMP (R05578, EC 6.1.1.17). Catalysed by glutamyl-tRNA synthetase: L2BCAN2_00465.
2. L-Glutamyl-tRNA(Glu) => (S)-4-Amino-5-oxopentanoate. L-Glutamyl-tRNA(Glu) + NADPH + H+ <=> (S)-4-Amino-5-oxopentanoate + tRNA(Glu) + NADP+ (R04109, EC 1.2.1.70). Catalysed by glutamyl-tRNA reductase: L2BCAN2_00697.
3. (S)-4-Amino-5-oxopentanoate => 5-Aminolevulinate. 5-Aminolevulinate <=> (S)-4-Amino-5-oxopentanoate (R02272, EC 5.4.3.8). Catalysed by glutamate-1-semialdehyde 2,1-aminomutase: L2BCAN2_00214.
4. 5-Aminolevulinate => Porphobilinogen. 2 5-Aminolevulinate <=> Porphobilinogen + 2 H2O (R00036, EC 4.2.1.24). Catalysed by porphobilinogen synthase: L2BCAN2_00665.
5. Porphobilinogen => Hydroxymethylbilane. 4 Porphobilinogen + H2O <=> Hydroxymethylbilane + 4 Ammonia (R00084, EC 2.5.1.61). Catalysed by hydroxymethylbilane synthase: L2BCAN2_00305.
6. Hydroxymethylbilane => Uroporphyrinogen III. Hydroxymethylbilane <=> Uroporphyrinogen III + H2O (R03165, EC 4.2.1.75). Catalysed by uroporphyrinogen-III synthase: L2BCAN2_00452.
7. Uroporphyrinogen III => Coproporphyrinogen III. Uroporphyrinogen III <=> Coproporphyrinogen III + 4 CO2 (R03197, EC 4.1.1.37). Catalysed by uroporphyrinogen decarboxylase: L2BCAN2_00791.
8. Coproporphyrinogen III => Protoporphyrinogen IX. Coproporphyrinogen III + 2 S-Adenosyl-L-methionine <=> Protoporphyrinogen IX + 2 CO2 + 2 L-Methionine + 2 5'-Deoxyadenosine (R06895, EC 1.3.98.3). Catalysed by oxygen-independent coproporphyrinogen III oxidase: L2BCAN2_00790.
9. Protoporphyrinogen IX => Protoporphyrin. Protoporphyrinogen IX + 3 Oxygen <=> Protoporphyrin + 3 Hydrogen peroxide (R03222, EC 1.3.3.4). Catalysed by protoporphyrinogen/coproporphyrinogen III oxidase: L2BCAN2_00789.
10. Protoporphyrin => Heme. Protoporphyrin + Fe2+ <=> Heme + 2 H+ (R00310, EC 4.98.1.1). Catalysed by protoporphyrin/coproporphyrin ferrochelatase: L2BCAN2_00510.

## Tetrahydrofolate biosynthesis, mediated by ribA and trpF, GTP => THF (module M00840, complete in this genome)
1. GTP => 2,5-Diamino-6-(5-phospho-D-ribosylamino)pyrimidin-4(3H)-one. GTP + 4 H2O <=> Formate + 2,5-Diamino-6-(5-phospho-D-ribosylamino)pyrimidin-4(3H)-one + 2 Orthophosphate (R00425, EC 3.5.4.25). Catalysed by 3,4-dihydroxy 2-butanone 4-phosphate synthase / GTP cyclohydrolase II: L2BCAN2_00772.
2. 2,5-Diamino-6-(5-phospho-D-ribosylamino)pyrimidin-4(3H)-one => Dihydroneopterin phosphate. 2,5-Diamino-6-(5-phospho-D-ribosylamino)pyrimidin-4(3H)-one <=> Dihydroneopterin phosphate + H2O (R11072, EC 4.2.1.160). Catalysed by 2,5-diamino-6-(5-phospho-D-ribosylamino)pyrimidin-4(3H)-one isomerase/dehydratase: L2BCAN2_00337.
3. Dihydroneopterin phosphate => 7,8-Dihydroneopterin. Reaction R04621. No gene is listed for this step.
4. 7,8-Dihydroneopterin => 6-(Hydroxymethyl)-7,8-dihydropterin. 7,8-Dihydroneopterin <=> Glycolaldehyde + 6-(Hydroxymethyl)-7,8-dihydropterin (R03504, EC 4.1.2.25). Catalysed by 7,8-dihydroneopterin aldolase/epimerase/oxygenase: L2BCAN2_00645.
5. 6-(Hydroxymethyl)-7,8-dihydropterin => 6-Hydroxymethyl-7,8-dihydropterin diphosphate. ATP + 6-(Hydroxymethyl)-7,8-dihydropterin <=> AMP + 6-Hydroxymethyl-7,8-dihydropterin diphosphate (R03503, EC 2.7.6.3). Catalysed by 2-amino-4-hydroxy-6-hydroxymethyldihydropteridine diphosphokinase / dihydropteroate synthase: L2BCAN2_00644.
6. From the product of step 4: 6-(Hydroxymethyl)-7,8-dihydropterin => Dihydropteroate. 6-(Hydroxymethyl)-7,8-dihydropterin + 4-Aminobenzoate <=> Dihydropteroate + H2O (R03066, EC 2.5.1.15). Catalysed by 2-amino-4-hydroxy-6-hydroxymethyldihydropteridine diphosphokinase / dihydropteroate synthase: L2BCAN2_00644.
7. From the product of step 5: 6-Hydroxymethyl-7,8-dihydropterin diphosphate => Dihydropteroate. 6-Hydroxymethyl-7,8-dihydropterin diphosphate + 4-Aminobenzoate <=> Diphosphate + Dihydropteroate (R03067, EC 2.5.1.15). Catalysed by 2-amino-4-hydroxy-6-hydroxymethyldihydropteridine diphosphokinase / dihydropteroate synthase: L2BCAN2_00644.
8. Dihydropteroate => Dihydrofolate. ATP + Dihydropteroate + L-Glutamate <=> ADP + Orthophosphate + Dihydrofolate (R02237, EC 6.3.2.12, 6.3.2.17). Catalysed by dihydrofolate synthase / folylpolyglutamate synthase: L2BCAN2_00642.
9. Dihydrofolate <=> Tetrahydrofolate. Tetrahydrofolate + NAD+ <=> Dihydrofolate + NADH + H+ (R00936, EC 1.5.1.3). Catalysed by dihydrofolate reductase: L2BCAN2_00643. Alternatively: Tetrahydrofolate + NADP+ <=> Dihydrofolate + NADPH + H+ (R00939, EC 1.5.1.3). Catalysed by dihydrofolate reductase: L2BCAN2_00643.

## Pyrimidine ribonucleotide biosynthesis, UMP => UDP/UTP,CDP/CTP (module M00052, complete in this genome)
1. UMP <=> UDP. ATP + UMP <=> ADP + UDP (R00158, EC 2.7.4.22). Catalysed by uridylate kinase: L2BCAN2_00716.
2. UDP <=> UTP. ATP + UDP <=> ADP + UTP (R00156, EC 2.7.4.6). Catalysed by nucleoside-diphosphate kinase: L2BCAN2_00526.
3. UTP => CTP. ATP + UTP + Ammonia <=> ADP + Orthophosphate + CTP (R00571, EC 6.3.4.2). Catalysed by CTP synthase: L2BCAN2_00185. Alternatively: ATP + UTP + L-Glutamine + H2O <=> ADP + Orthophosphate + CTP + L-Glutamate (R00573, EC 6.3.4.2). Catalysed by CTP synthase: L2BCAN2_00185.
4. CTP <=> CDP. ATP + CDP <=> ADP + CTP (R00570, EC 2.7.4.6). Catalysed by nucleoside-diphosphate kinase: L2BCAN2_00526.

## Riboflavin biosynthesis, plants and bacteria, GTP => riboflavin/FMN/FAD (module M00125, partly present)
1. GTP => 2,5-Diamino-6-(5-phospho-D-ribosylamino)pyrimidin-4(3H)-one. Reaction R00425 (L2BCAN2_00772), as in step 1 of module M00840.
2. 2,5-Diamino-6-(5-phospho-D-ribosylamino)pyrimidin-4(3H)-one => 5-Amino-6-(5'-phosphoribosylamino)uracil. 2,5-Diamino-6-(5-phospho-D-ribosylamino)pyrimidin-4(3H)-one + H2O <=> 5-Amino-6-(5'-phosphoribosylamino)uracil + Ammonia (R03459, EC 3.5.4.26). Catalysed by diaminohydroxyphosphoribosylaminopyrimidine deaminase / 5-amino-6-(5-phosphoribosylamino)uracil reductase: L2BCAN2_00771.
3. 5-Amino-6-(5'-phosphoribosylamino)uracil => 5-Amino-6-(5'-phospho-D-ribitylamino)uracil. 5-Amino-6-(5'-phospho-D-ribitylamino)uracil + NADP+ <=> 5-Amino-6-(5'-phosphoribosylamino)uracil + NADPH + H+ (R03458, EC 1.1.1.193). Catalysed by diaminohydroxyphosphoribosylaminopyrimidine deaminase / 5-amino-6-(5-phosphoribosylamino)uracil reductase: L2BCAN2_00771.
4. 5-Amino-6-(5'-phospho-D-ribitylamino)uracil => 5-Amino-6-(1-D-ribitylamino)uracil. Reaction R07280. No gene is listed for this step.
5. New starting compound: D-Ribulose 5-phosphate => L-3,4-Dihydroxybutan-2-one 4-phosphate. D-Ribulose 5-phosphate <=> L-3,4-Dihydroxybutan-2-one 4-phosphate + Formate (R07281, EC 4.1.99.12). Catalysed by 3,4-dihydroxy 2-butanone 4-phosphate synthase / GTP cyclohydrolase II: L2BCAN2_00772.
6. 5-Amino-6-(1-D-ribitylamino)uracil + L-3,4-Dihydroxybutan-2-one 4-phosphate => 6,7-Dimethyl-8-(D-ribityl)lumazine. 5-Amino-6-(1-D-ribitylamino)uracil + L-3,4-Dihydroxybutan-2-one 4-phosphate <=> 6,7-Dimethyl-8-(D-ribityl)lumazine + 2 H2O + Orthophosphate (R04457, EC 2.5.1.78). Catalysed by 6,7-dimethyl-8-ribityllumazine synthase: L2BCAN2_00773.
7. 6,7-Dimethyl-8-(D-ribityl)lumazine => Riboflavin. 2 6,7-Dimethyl-8-(D-ribityl)lumazine <=> Riboflavin + 5-Amino-6-(1-D-ribitylamino)uracil (R00066, EC 2.5.1.9). Catalysed by riboflavin synthase: L2BCAN2_00420.
8. Riboflavin => FMN. ATP + Riboflavin <=> ADP + FMN (R00549, EC 2.7.1.26). Catalysed by riboflavin kinase / FMN adenylyltransferase: L2BCAN2_00094.
9. FMN => FAD. ATP + FMN <=> Diphosphate + FAD (R00161, EC 2.7.7.2). Catalysed by riboflavin kinase / FMN adenylyltransferase: L2BCAN2_00094.

## Pimeloyl-ACP biosynthesis, BioC-BioH pathway, malonyl-ACP => pimeloyl-ACP (module M00572, partly present)
1. Malonyl-[acyl-carrier protein] => Malonyl-[acp] methyl ester. Reaction R09543. No gene is listed for this step.
2. Malonyl-[acp] methyl ester => 3-Ketoglutaryl-[acp] methyl ester. Malonyl-[acp] methyl ester + Malonyl-[acyl-carrier protein] <=> 3-Ketoglutaryl-[acp] methyl ester + CO2 + Acyl-carrier protein (R10115, EC 2.3.1.179). Catalysed by 3-oxoacyl-[acyl-carrier-protein] synthase II: L2BCAN2_00817.
3. 3-Ketoglutaryl-[acp] methyl ester => 3-Hydroxyglutaryl-[acp] methyl ester. 3-Ketoglutaryl-[acp] methyl ester + NADPH + H+ <=> 3-Hydroxyglutaryl-[acp] methyl ester + NADP+ (R10116, EC 1.1.1.100). Catalysed by 3-oxoacyl-[acyl-carrier protein] reductase: L2BCAN2_00243.
4. 3-Hydroxyglutaryl-[acp] methyl ester => Enoylglutaryl-[acp] methyl ester. 3-Hydroxyglutaryl-[acp] methyl ester <=> Enoylglutaryl-[acp] methyl ester + H2O (R10117, EC 4.2.1.59). Catalysed by 3-hydroxyacyl-[acyl-carrier-protein] dehydratase: L2BCAN2_00559.
5. Enoylglutaryl-[acp] methyl ester => Glutaryl-[acp] methyl ester. Enoylglutaryl-[acp] methyl ester + NADPH + H+ <=> Glutaryl-[acp] methyl ester + NADP+ (R10118, EC 1.3.1.10). Catalysed by enoyl-[acyl-carrier protein] reductase I: L2BCAN2_00105.
6. Glutaryl-[acp] methyl ester => 3-Ketopimeloyl-[acp] methyl ester. Glutaryl-[acp] methyl ester + Malonyl-[acyl-carrier protein] <=> 3-Ketopimeloyl-[acp] methyl ester + CO2 + Acyl-carrier protein (R10119, EC 2.3.1.179). Catalysed by 3-oxoacyl-[acyl-carrier-protein] synthase II: L2BCAN2_00817.
7. 3-Ketopimeloyl-[acp] methyl ester => 3-Hydroxypimeloyl-[acp] methyl ester. 3-Ketopimeloyl-[acp] methyl ester + NADPH + H+ <=> 3-Hydroxypimeloyl-[acp] methyl ester + NADP+ (R10120, EC 1.1.1.100). Catalysed by 3-oxoacyl-[acyl-carrier protein] reductase: L2BCAN2_00243.
8. 3-Hydroxypimeloyl-[acp] methyl ester => Enoylpimeloyl-[acp] methyl ester. 3-Hydroxypimeloyl-[acp] methyl ester <=> Enoylpimeloyl-[acp] methyl ester + H2O (R10121, EC 4.2.1.59). Catalysed by 3-hydroxyacyl-[acyl-carrier-protein] dehydratase: L2BCAN2_00559.
9. Enoylpimeloyl-[acp] methyl ester => Pimeloyl-[acyl-carrier protein] methyl ester. Enoylpimeloyl-[acp] methyl ester + NADPH + H+ <=> Pimeloyl-[acyl-carrier protein] methyl ester + NADP+ (R10122, EC 1.3.1.10). Catalysed by enoyl-[acyl-carrier protein] reductase I: L2BCAN2_00105.
10. Pimeloyl-[acyl-carrier protein] methyl ester => Pimeloyl-[acyl-carrier protein]. Reaction R09725. No gene is listed for this step.

## Heme biosynthesis, bacteria, glutamyl-tRNA => coproporphyrin III => heme (module M00926, partly present)
1. L-Glutamyl-tRNA(Glu) => (S)-4-Amino-5-oxopentanoate. Reaction R04109 (L2BCAN2_00697), as in step 2 of module M00121.
2. (S)-4-Amino-5-oxopentanoate => 5-Aminolevulinate. Reaction R02272 (L2BCAN2_00214), as in step 3 of module M00121.
3. 5-Aminolevulinate => Porphobilinogen. Reaction R00036 (L2BCAN2_00665), as in step 4 of module M00121.
4. Porphobilinogen => Hydroxymethylbilane. Reaction R00084 (L2BCAN2_00305), as in step 5 of module M00121.
5. Hydroxymethylbilane => Uroporphyrinogen III. Reaction R03165 (L2BCAN2_00452), as in step 6 of module M00121.
6. Uroporphyrinogen III => Coproporphyrinogen III. Reaction R03197 (L2BCAN2_00791), as in step 7 of module M00121.
7. Coproporphyrinogen III => Coproporphyrin III. Coproporphyrinogen III + 3 Oxygen <=> Coproporphyrin III + 3 Hydrogen peroxide (R04178, EC 1.3.3.15). Catalysed by protoporphyrinogen/coproporphyrinogen III oxidase: L2BCAN2_00789.
8. Coproporphyrin III => Fe-coproporphyrin III. Fe-coproporphyrin III + 2 H+ <=> Coproporphyrin III + Fe2+ (R11329, EC 4.99.1.9). Catalysed by protoporphyrin/coproporphyrin ferrochelatase: L2BCAN2_00510.
9. Fe-coproporphyrin III => Heme. Reaction R11522. No gene is listed for this step.

## C1-unit interconversion, prokaryotes (module M00140, partly present)
1. Tetrahydrofolate => 5,10-Methylenetetrahydrofolate. 5,10-Methylenetetrahydrofolate + Glycine + H2O <=> Tetrahydrofolate + L-Serine (R00945, EC 2.1.2.1). Catalysed by glycine hydroxymethyltransferase: L2BCAN2_00451.
2. 5,10-Methylenetetrahydrofolate <=> 5,10-Methenyltetrahydrofolate. 5,10-Methylenetetrahydrofolate + NADP+ <=> 5,10-Methenyltetrahydrofolate + NADPH (R01220, EC 1.5.1.5). Catalysed by methylenetetrahydrofolate dehydrogenase (NADP+) / methenyltetrahydrofolate cyclohydrolase: L2BCAN2_00081.
3. 5,10-Methenyltetrahydrofolate <=> 10-Formyltetrahydrofolate. 5,10-Methenyltetrahydrofolate + H2O <=> 10-Formyltetrahydrofolate + H+ (R01655, EC 3.5.4.9). Catalysed by methylenetetrahydrofolate dehydrogenase (NADP+) / methenyltetrahydrofolate cyclohydrolase: L2BCAN2_00081.
4. 10-Formyltetrahydrofolate => Tetrahydrofolate. Reaction R00943. No gene is listed for this step.

## Adenine ribonucleotide biosynthesis, IMP => ADP,ATP (module M00049, partly present)
1. IMP => N6-(1,2-Dicarboxyethyl)-AMP. Reaction R01135. No gene is listed for this step.
2. N6-(1,2-Dicarboxyethyl)-AMP => AMP. Reaction R01083. No gene is listed for this step.
3. AMP => ADP. ATP + AMP <=> 2 ADP (R00127, EC 2.7.4.3). Catalysed by adenylate kinase: L2BCAN2_00130.
4. ADP => ATP. ATP + NDP <=> ADP + Nucleoside triphosphate (R00331, EC 2.7.4.6). Catalysed by nucleoside-diphosphate kinase: L2BCAN2_00526.

## Lipoic acid biosynthesis, plants and bacteria, octanoyl-ACP => dihydrolipoyl-E2/H (module M00881, partly present)
1. Octanoyl-[acp] => [Lipoyl-carrier protein E2]-N6-octanoyl-L-lysine. Reaction R12427. No gene is listed for this step.
2. [Lipoyl-carrier protein E2]-N6-octanoyl-L-lysine => Enzyme N6-(dihydrolipoyl)lysine. [Lipoyl-carrier protein E2]-N6-octanoyl-L-lysine + [Fe-S] cluster scaffold protein carrying a [4Fe-4S]2+ cluster + 2 S-Adenosyl-L-methionine + 2 Reduced [2Fe-2S] ferredoxin + 8 H+ <=> Enzyme N6-(dihydrolipoyl)lysine + [Fe-S] cluster scaffold protein + 2 Hydrogen sulfide + 4 Fe2+ + 2 L-Methionine + 2 5'-Deoxyadenosine + 2 Oxidized [2Fe-2S] ferredoxin (R12423, EC 2.8.1.8). Catalysed by lipoyl synthase: L2BCAN2_00586.
3. From the substrate of step 1: Octanoyl-[acp] => [Glycine cleavage system H]-N6-octanoyl-L-lysine. Reaction R12428. No gene is listed for this step.
4. [Glycine cleavage system H]-N6-octanoyl-L-lysine => Dihydrolipoylprotein. [Glycine cleavage system H]-N6-octanoyl-L-lysine + [Fe-S] cluster scaffold protein carrying a [4Fe-4S]2+ cluster + 2 S-Adenosyl-L-methionine + 2 Reduced [2Fe-2S] ferredoxin + 8 H+ <=> Dihydrolipoylprotein + [Fe-S] cluster scaffold protein + 2 Hydrogen sulfide + 4 Fe2+ + 2 L-Methionine + 2 5'-Deoxyadenosine + 2 Oxidized [2Fe-2S] ferredoxin (R12424, EC 2.8.1.8). Catalysed by lipoyl synthase: L2BCAN2_00586.

## Further reactions
* Demethylmenaquinol => Menaquinol. Demethylmenaquinol + S-Adenosyl-L-methionine <=> Menaquinol + S-Adenosyl-L-homocysteine (R09736, EC 2.1.1.163). Catalysed by demethylmenaquinone methyltransferase / 2-methoxy-6-polyprenyl-1,4-benzoquinol methylase: L2BCAN2_00447.
* 4-Hydroxybenzoate + all-trans-Polyprenyl diphosphate => 4-Hydroxy-3-polyprenylbenzoate. all-trans-Polyprenyl diphosphate + 4-Hydroxybenzoate <=> 4-Hydroxy-3-polyprenylbenzoate + Diphosphate (R05000, EC 2.5.1.39). Catalysed by 4-hydroxybenzoate polyprenyltransferase: L2BCAN2_00223.
* 4-Hydroxy-3-polyprenylbenzoate => 2-Polyprenylphenol. 2-Polyprenylphenol + CO2 <=> 4-Hydroxy-3-polyprenylbenzoate (R04985, EC 4.1.1.98). Catalysed by flavin prenyltransferase: L2BCAN2_00224.
* 2-Methoxy-6-all-trans-polyprenyl-1,4-benzoquinol => 5-Methoxy-2-methyl-3-(all-trans-polyprenyl)benzene-1,4-diol. S-Adenosyl-L-methionine + 2-Methoxy-6-all-trans-polyprenyl-1,4-benzoquinol <=> S-Adenosyl-L-homocysteine + 5-Methoxy-2-methyl-3-(all-trans-polyprenyl)benzene-1,4-diol (R09737, EC 2.1.1.201). Catalysed by demethylmenaquinone methyltransferase / 2-methoxy-6-polyprenyl-1,4-benzoquinol methylase: L2BCAN2_00447.
* Pimeloyl-[acyl-carrier protein] => 8-Amino-7-oxononanoate. Pimeloyl-[acyl-carrier protein] + L-Alanine <=> 8-Amino-7-oxononanoate + Acyl-carrier protein + CO2 (R10124, EC 2.3.1.47). Catalysed by 8-amino-7-oxononanoate synthase: L2BCAN2_00824.
* Pimeloyl-CoA => 8-Amino-7-oxononanoate. Pimeloyl-CoA + L-Alanine <=> 8-Amino-7-oxononanoate + CoA + CO2 (R03210, EC 2.3.1.47). Catalysed by 8-amino-7-oxononanoate synthase: L2BCAN2_00824.
* 3-[(1-Carboxyvinyl)oxy]benzoate => 6-Amino-6-deoxyfutalosine. S-Adenosyl-L-methionine + 3-[(1-Carboxyvinyl)oxy]benzoate + H2O <=> 6-Amino-6-deoxyfutalosine + L-Methionine + HCO3- (R10667, EC 2.5.1.120). Catalysed by aminodeoxyfutalosine synthase: L2BCAN2_00445.
* Dehypoxanthine futalosine => Cyclic dehypoxanthine futalosine. Dehypoxanthine futalosine + S-Adenosyl-L-methionine <=> Cyclic dehypoxanthine futalosine + 5'-Deoxyadenosine + L-Methionine (R08588, EC 1.21.98.1). Catalysed by cyclic dehypoxanthinyl futalosine synthase: L2BCAN2_00814.
* Dephospho-CoA => CoA. ATP + Dephospho-CoA <=> ADP + CoA (R00130, EC 2.7.1.24). Catalysed by dephospho-CoA kinase: L2BCAN2_00517.
* Dihydrofolate <=> Folate. Dihydrofolate + NAD+ <=> Folate + NADH + H+ (R02235, EC 1.5.1.3). Catalysed by dihydrofolate reductase: L2BCAN2_00643.
* Folate => Tetrahydrofolate. Tetrahydrofolate + 2 NAD+ <=> Folate + 2 NADH + 2 H+ (R00937, EC 1.5.1.3). Catalysed by dihydrofolate reductase: L2BCAN2_00643.
* Tetrahydrofolate <=> THF-L-glutamate. ATP + Tetrahydrofolate + L-Glutamate <=> ADP + Orthophosphate + THF-L-glutamate (R00942, EC 6.3.2.17). Catalysed by dihydrofolate synthase / folylpolyglutamate synthase: L2BCAN2_00642.
* Folate => Tetrahydrofolate. Tetrahydrofolate + 2 NADP+ <=> Folate + 2 NADPH + 2 H+ (R00940, EC 1.5.1.3). Catalysed by dihydrofolate reductase: L2BCAN2_00643.
* Dihydrofolate <=> Folate. Dihydrofolate + NADP+ <=> Folate + NADPH + H+ (R02236, EC 1.5.1.3). Catalysed by dihydrofolate reductase: L2BCAN2_00643.
* Enzyme N6-(dihydrolipoyl)lysine <=> Enzyme N6-(lipoyl)lysine. Enzyme N6-(dihydrolipoyl)lysine + NAD+ <=> Enzyme N6-(lipoyl)lysine + NADH + H+ (R07618, EC 1.8.1.4). Catalysed by dihydrolipoyl dehydrogenase: L2BCAN2_00585.
* L-Cysteine => [Enzyme]-S-sulfanylcysteine. [Enzyme]-cysteine + L-Cysteine <=> [Enzyme]-S-sulfanylcysteine + L-Alanine (R07460, EC 2.8.1.7). Catalysed by cysteine desulfurase: L2BCAN2_00264, L2BCAN2_00762.
* Octanoic acid => [Lipoyl-carrier protein E2]-N6-octanoyl-L-lysine. ATP + Octanoic acid + Lipoyl-carrier protein E2 <=> [Lipoyl-carrier protein E2]-N6-octanoyl-L-lysine + AMP + Diphosphate (R12429, EC 6.3.1.20). Catalysed by lipoate---protein ligase: L2BCAN2_00291, L2BCAN2_00525.
* 7,8-Dihydrobiopterin => Tetrahydrobiopterin. Tetrahydrobiopterin + NADP+ <=> 7,8-Dihydrobiopterin + NADPH + H+ (R11765, EC 1.5.1.3). Catalysed by dihydrofolate reductase: L2BCAN2_00643.
* THF-polyglutamate <=> THF-polyglutamate. ATP + THF-polyglutamate(n) + L-Glutamate <=> ADP + Orthophosphate + THF-polyglutamate(n+1) (R04241, EC 6.3.2.17). Catalysed by dihydrofolate synthase / folylpolyglutamate synthase: L2BCAN2_00642.

## Modules complete in this genome
* Pyrimidine ribonucleotide biosynthesis, UMP => UDP/UTP,CDP/CTP (M00052)
* Heme biosynthesis, plants and bacteria, glutamate => heme (M00121)
* Tetrahydrofolate biosynthesis, mediated by ribA and trpF, GTP => THF (M00840)
